One subsystem of AGORA2 Salmonella enterica subsp enterica serovar Montevideo str CT 02035318, a genome-scale metabolic model of Salmonella enterica subsp enterica serovar Montevideo str CT 02035318, version 2.01: 11 reactions and 16 genes.

1. S Propane 1 2 diol dehydratase, EC 4.2.1.28
   (S)-propane-1,2-diol -> H2O + Propanal  (cytosol)
   Genes: SEEM5318_RS04595 or SEEM5318_RS04585 or SEEM5318_RS04590
   MetaNetX MNXR7633

2. Acetoacetyl Coenzyme A:Acetate Coa-Transferase, EC 6.2.1.16
   Acetoacetate + ATP + CoA -> Acetoacetyl-CoA + AMP + Diphosphate  (cytosol)
   Genes: SEEM5318_RS03360 and unknown gene
   Rhea 16120; KEGG R01357; MetaNetX MNXR95136

3. 2-Oxobutanoate formate lyase, EC 2.3.1.54
   2-Oxobutanoate + CoA -> Formate + Propanoyl-CoA  (cytosol)
   Genes: (SEEM5318_RS13515 or SEEM5318_RS11230 or SEEM5318_RS05130) or SEEM5318_RS13515
   MetaNetX MNXR3938

4. 2-Methylcitrate Synthase, EC 2.3.3.5
   H2O + Oxaloacetate + Propanoyl-CoA -> 2-methylcitrate(3-) + CoA + H+  (cytosol)
   Genes: SEEM5318_RS01195
   Rhea 23783; KEGG R00931; MetaNetX MNXR101417

5. 2-methylcitrate dehydratase, EC 4.2.1.79
   2-methylcitrate(3-) -> (Z)-but-2-ene-1,2,3-tricarboxylate + H2O  (cytosol)
   Genes: SEEM5318_RS01190
   MetaNetX MNXR33677

6. 2-methylisocitrate dehydratase, EC 4.2.1.99
   (Z)-but-2-ene-1,2,3-tricarboxylate + H2O -> (2S,3R)-3-hydroxybutane-1,2,3-tricarboxylate  (cytosol)

7. methylisocitrate lyase, EC 4.1.3.30
   (2S,3R)-3-hydroxybutane-1,2,3-tricarboxylate <-> Pyruvate + Succinate  (cytosol)
   Genes: SEEM5318_RS01200
   MetaNetX MNXR3442

8. Phosphate acetyltransferase, EC 2.3.1.8
   phosphate + Propanoyl-CoA -> CoA + Propanoyl phosphate  (cytosol)
   Genes: SEEM5318_RS20885
   MetaNetX MNXR4501

9. Propionate kinase, EC 2.7.2.1
   ADP + Propanoyl phosphate <-> ATP + Propionate  (cytosol)
   Genes: (SEEM5318_RS20880 or SEEM5318_RS13510) or SEEM5318_RS13510 or SEEM5318_RS04510
   MetaNetX MNXR4375

10. Acetate Coenzyme A Ligase (ADP-Forming), EC 6.2.1.13
   ATP + CoA + Propionate -> ADP + phosphate + Propanoyl-CoA  (cytosol)
   Genes: SEEM5318_RS17345 and SEEM5318_RS01185
   MetaNetX MNXR95221

11. Acetyl Coenzyme A Synthase (Propionate), EC 6.2.1.17
   ATP + CoA + Propionate -> AMP + Propanoyl-CoA + Diphosphate  (cytosol)
   Genes: SEEM5318_RS01185
   MetaNetX MNXR95222

Genes: SEEM5318_RS04595, SEEM5318_RS04585, SEEM5318_RS04590, SEEM5318_RS03360, SEEM5318_RS17345, SEEM5318_RS01185, SEEM5318_RS01190, SEEM5318_RS01200, SEEM5318_RS01195, SEEM5318_RS13515, SEEM5318_RS11230, SEEM5318_RS05130, SEEM5318_RS20880, SEEM5318_RS13510, SEEM5318_RS04510, SEEM5318_RS20885

Subsystem: Propanoate metabolism